A KEGG organism pathway
Organism: Chitinibacter fontanus (Prokaryotes > Bacteria > Betaproteobacteria > Chitinibacter)
The steps and any description are KEGG's general ones. This genome's genes are matched to them by orthology.
Only part of this genome's gene assignments is listed here.

Reaction sequence 1:
1) Pyruvate => (S)-2-Acetolactate. (S)-2-Acetolactate + CO2 <=> 2 Pyruvate (R00226, EC 2.2.1.6). Catalysed by acetolactate synthase I/II/III large subunit: ilvB (HZU75_05145); acetolactate synthase I/III small subunit: ilvN (HZU75_05150).
2) (S)-2-Acetolactate <=> 3-Hydroxy-3-methyl-2-oxobutanoic acid (R05071, EC 1.1.1.86). Catalysed by ketol-acid reductoisomerase: ilvC (HZU75_05155).
3) 3-Hydroxy-3-methyl-2-oxobutanoic acid => (R)-2,3-Dihydroxy-3-methylbutanoate. (R)-2,3-Dihydroxy-3-methylbutanoate + NADP+ <=> 3-Hydroxy-3-methyl-2-oxobutanoic acid + NADPH + H+ (R04440, EC 1.1.1.86). Catalysed by ketol-acid reductoisomerase: ilvC.
* Alternative to steps 2-3: (S)-2-Acetolactate => (R)-2,3-Dihydroxy-3-methylbutanoate. (R)-2,3-Dihydroxy-3-methylbutanoate + NADP+ <=> (S)-2-Acetolactate + NADPH + H+ (R04439, EC 1.1.1.86). Catalysed by ketol-acid reductoisomerase: ilvC.
4) (R)-2,3-Dihydroxy-3-methylbutanoate => 3-Methyl-2-oxobutanoic acid. (R)-2,3-Dihydroxy-3-methylbutanoate <=> 3-Methyl-2-oxobutanoic acid + H2O (R04441, EC 4.2.1.9). Catalysed by dihydroxy-acid dehydratase: ilvD (HZU75_10305).
5) 3-Methyl-2-oxobutanoic acid <=> L-Valine. L-Valine + 2-Oxoglutarate <=> 3-Methyl-2-oxobutanoic acid + L-Glutamate (R01214, EC 2.6.1.42). Catalysed by branched-chain amino acid aminotransferase: HZU75_03205.
6) New starting compound: 2-Oxobutanoate => (S)-2-Aceto-2-hydroxybutanoate. Pyruvate + 2-Oxobutanoate <=> (S)-2-Aceto-2-hydroxybutanoate + CO2 (R08648, EC 2.2.1.6). Catalysed by acetolactate synthase I/II/III large subunit: ilvB; acetolactate synthase I/III small subunit: ilvN.
7) (S)-2-Aceto-2-hydroxybutanoate <=> (R)-3-Hydroxy-3-methyl-2-oxopentanoate (R05069, EC 1.1.1.86). Catalysed by ketol-acid reductoisomerase: ilvC.
8) (R)-3-Hydroxy-3-methyl-2-oxopentanoate => (R)-2,3-Dihydroxy-3-methylpentanoate. (R)-2,3-Dihydroxy-3-methylpentanoate + NADP+ <=> (R)-3-Hydroxy-3-methyl-2-oxopentanoate + NADPH + H+ (R05068, EC 1.1.1.86). Catalysed by ketol-acid reductoisomerase: ilvC.
9) (R)-2,3-Dihydroxy-3-methylpentanoate => (S)-3-Methyl-2-oxopentanoic acid. (R)-2,3-Dihydroxy-3-methylpentanoate <=> (S)-3-Methyl-2-oxopentanoic acid + H2O (R05070, EC 4.2.1.9). Catalysed by dihydroxy-acid dehydratase: ilvD.
10) (S)-3-Methyl-2-oxopentanoic acid <=> L-Isoleucine. L-Isoleucine + 2-Oxoglutarate <=> (S)-3-Methyl-2-oxopentanoic acid + L-Glutamate (R02199, EC 2.6.1.42). Catalysed by branched-chain amino acid aminotransferase: HZU75_03205.

Reaction sequence 2:
1) Oxaloacetate + Acetyl-CoA => Citrate. Citrate + CoA <=> Acetyl-CoA + H2O + Oxaloacetate (R00351, EC 2.3.3.1). Catalysed by citrate synthase: gltA (HZU75_01400).
2) Citrate => Isocitrate. Citrate <=> cis-Aconitate + H2O (R01325, EC 4.2.1.3). Catalysed by aconitate hydratase 2 / 2-methylisocitrate dehydratase: acnB (HZU75_16190). Then: Isocitrate <=> cis-Aconitate + H2O (R01900, EC 4.2.1.3). Catalysed by aconitate hydratase 2 / 2-methylisocitrate dehydratase: acnB. Alternatively: Citrate <=> Isocitrate (R01324, EC 4.2.1.3). Catalysed by aconitate hydratase 2 / 2-methylisocitrate dehydratase: acnB.
3) Isocitrate => 2-Oxoglutarate. Isocitrate + NADP+ <=> Oxalosuccinate + NADPH + H+ (R01899, EC 1.1.1.42). Catalysed by isocitrate dehydrogenase: icd (HZU75_03320). Then: Oxalosuccinate <=> 2-Oxoglutarate + CO2 (R00268, EC 1.1.1.42). Catalysed by isocitrate dehydrogenase: icd. Alternatively: Isocitrate + NADP+ <=> 2-Oxoglutarate + CO2 + NADPH + H+ (R00267, EC 1.1.1.42). Catalysed by isocitrate dehydrogenase: icd.

Reaction sequence 3:
1) 3-Methyl-2-oxobutanoic acid + Acetyl-CoA => alpha-Isopropylmalate. alpha-Isopropylmalate + CoA <=> Acetyl-CoA + 3-Methyl-2-oxobutanoic acid + H2O (R01213, EC 2.3.3.13). Catalysed by 2-isopropylmalate synthase: HZU75_05180.
2) alpha-Isopropylmalate => (2R,3S)-3-Isopropylmalate. alpha-Isopropylmalate <=> 2-Isopropylmaleate + H2O (R03968, EC 4.2.1.33). Catalysed by 3-isopropylmalate/(R)-2-methylmalate dehydratase large subunit: leuC (HZU75_15460); 3-isopropylmalate/(R)-2-methylmalate dehydratase small subunit: leuD (HZU75_15470). Then: (2R,3S)-3-Isopropylmalate <=> 2-Isopropylmaleate + H2O (R04001, EC 4.2.1.33). Catalysed by 3-isopropylmalate/(R)-2-methylmalate dehydratase large subunit: leuC; 3-isopropylmalate/(R)-2-methylmalate dehydratase small subunit: leuD.
3) (2R,3S)-3-Isopropylmalate => 4-Methyl-2-oxopentanoate. (2R,3S)-3-Isopropylmalate + NAD+ <=> (2S)-2-Isopropyl-3-oxosuccinate + NADH + H+ (R04426, EC 1.1.1.85). Catalysed by 3-isopropylmalate dehydrogenase: leuB (HZU75_15480). Then: 4-Methyl-2-oxopentanoate + CO2 <=> (2S)-2-Isopropyl-3-oxosuccinate (R01652). Non-enzymatic.

Reaction sequence 4 (genes listed for only part of it):
1) L-Glutamate => N-Acetyl-L-glutamate. Acetyl-CoA + L-Glutamate <=> CoA + N-Acetyl-L-glutamate (R00259, EC 2.3.1.1). Catalysed by glutamate N-acetyltransferase / amino-acid N-acetyltransferase: argJ (HZU75_13145); amino-acid N-acetyltransferase: argA (HZU75_09990); N-acetylglutamate synthase: HZU75_10045.
2) N-Acetyl-L-glutamate => N-Acetyl-L-glutamate 5-phosphate. ATP + N-Acetyl-L-glutamate <=> ADP + N-Acetyl-L-glutamate 5-phosphate (R02649, EC 2.7.2.8). Catalysed by acetylglutamate kinase: argB (HZU75_05715).
3) N-Acetyl-L-glutamate 5-phosphate => N-Acetyl-L-glutamate 5-semialdehyde. Reaction R03443.
4) N-Acetyl-L-glutamate 5-semialdehyde => N-Acetylornithine. Reaction R02283.
5) N-Acetylornithine => L-Ornithine. N-Acetylornithine + L-Glutamate <=> L-Ornithine + N-Acetyl-L-glutamate (R02282, EC 2.3.1.35). Catalysed by glutamate N-acetyltransferase / amino-acid N-acetyltransferase: argJ.

Reaction sequence 5 (genes listed for only part of it):
1) Pyruvate => (R)-2-Methylmalate. Reaction R07399.
2) (R)-2-Methylmalate => 2-Methylmaleate. (R)-2-Methylmalate <=> 2-Methylmaleate + H2O (R03896, EC 4.2.1.35). Catalysed by 3-isopropylmalate/(R)-2-methylmalate dehydratase large subunit: leuC; 3-isopropylmalate/(R)-2-methylmalate dehydratase small subunit: leuD.
3) 2-Methylmaleate => D-erythro-3-Methylmalate. 2-Methylmaleate + H2O <=> D-erythro-3-Methylmalate (R03898, EC 4.2.1.35). Catalysed by 3-isopropylmalate/(R)-2-methylmalate dehydratase large subunit: leuC; 3-isopropylmalate/(R)-2-methylmalate dehydratase small subunit: leuD.
4) D-erythro-3-Methylmalate => 2-Oxobutanoate. 2-Oxobutanoate + CO2 + NADH + H+ <=> D-erythro-3-Methylmalate + NAD+ (R00994, EC 1.1.1.85). Catalysed by 3-isopropylmalate dehydrogenase: leuB.

Further reactions:
* L-Aspartate => 4-Phospho-L-aspartate. ATP + L-Aspartate <=> ADP + 4-Phospho-L-aspartate (R00480, EC 2.7.2.4). Catalysed by aspartate kinase: HZU75_04795.
* 4-Phospho-L-aspartate => L-Aspartate 4-semialdehyde. L-Aspartate 4-semialdehyde + Orthophosphate + NADP+ <=> 4-Phospho-L-aspartate + NADPH + H+ (R02291, EC 1.2.1.11). Catalysed by aspartate-semialdehyde dehydrogenase: asd (HZU75_02305), HZU75_15490.
* 2-Oxoglutarate <=> L-Glutamate. L-Alanine + 2-Oxoglutarate <=> Pyruvate + L-Glutamate (R00258, EC 2.6.1.2). Catalysed by alanine-synthesizing transaminase: HZU75_13040.
* 2-Oxoglutarate => Succinyl-CoA. 2-Oxoglutarate + CoA + NAD+ <=> Succinyl-CoA + CO2 + NADH + H+ (R08549, EC 1.2.1.105). Catalysed by 2-oxoglutarate dehydrogenase E1 component: HZU75_01395; dihydrolipoyl dehydrogenase: lpdA (HZU75_01385), lpdA (HZU75_03680); 2-oxoglutarate dehydrogenase E2 component (dihydrolipoamide succinyltransferase): odhB (HZU75_01390).
* 2-Oxoadipate => Glutaryl-CoA. 2-Oxoadipate + CoA + NAD+ <=> Glutaryl-CoA + CO2 + NADH + H+ (R01933, EC 1.2.1.-). Catalysed by dihydrolipoyl dehydrogenase: lpdA; 2-oxoglutarate dehydrogenase E2 component (dihydrolipoamide succinyltransferase): odhB.
* 2-Oxoadipate <=> L-2-Aminoadipate. L-2-Aminoadipate + 2-Oxoglutarate <=> 2-Oxoadipate + L-Glutamate (R01939, EC 2.6.1.39). Catalysed by 2-aminoadipate transaminase: HZU75_09575.
* Pyruvate => Acetyl-CoA. Pyruvate + CoA + NAD+ <=> Acetyl-CoA + CO2 + NADH + H+ (R00209, EC 1.2.1.104). Catalysed by pyruvate dehydrogenase E1 component: aceE (HZU75_03670); dihydrolipoyl dehydrogenase: lpdA; pyruvate dehydrogenase E2 component (dihydrolipoyllysine-residue acetyltransferase): aceF (HZU75_03675).
* 3-Methyl-2-oxobutanoic acid => 2-Methylpropanoyl-CoA. 3-Methyl-2-oxobutanoic acid + CoA + NAD+ <=> 2-Methylpropanoyl-CoA + CO2 + NADH + H+ (R01210, EC 1.2.1.25). Catalysed by dihydrolipoyl dehydrogenase: lpdA.
* 2-Oxobutanoate <=> (S)-2-Aminobutanoate. (S)-2-Aminobutanoate + 2-Oxoglutarate <=> 2-Oxobutanoate + L-Glutamate (R10991, EC 2.6.1.42). Catalysed by branched-chain amino acid aminotransferase: HZU75_03205.
* (S)-3-Methyl-2-oxopentanoic acid => (S)-2-Methylbutanoyl-CoA. (S)-3-Methyl-2-oxopentanoic acid + CoA + NAD+ <=> (S)-2-Methylbutanoyl-CoA + CO2 + NADH + H+ (R03171, EC 1.2.1.25). Catalysed by dihydrolipoyl dehydrogenase: lpdA.
* alpha-Isopropylmalate => (2R,3S)-3-Isopropylmalate. (2R,3S)-3-Isopropylmalate <=> alpha-Isopropylmalate (R10170, EC 4.2.1.33). Catalysed by 3-isopropylmalate/(R)-2-methylmalate dehydratase large subunit: leuC; 3-isopropylmalate/(R)-2-methylmalate dehydratase small subunit: leuD.
* (2R,3S)-3-Isopropylmalate => 4-Methyl-2-oxopentanoate. (2R,3S)-3-Isopropylmalate + NAD+ <=> 4-Methyl-2-oxopentanoate + CO2 + NADH + H+ (R10052, EC 1.1.1.85). Catalysed by 3-isopropylmalate dehydrogenase: leuB.
* 4-Methyl-2-oxopentanoate <=> L-Leucine. L-Leucine + 2-Oxoglutarate <=> 4-Methyl-2-oxopentanoate + L-Glutamate (R01090, EC 2.6.1.42). Catalysed by branched-chain amino acid aminotransferase: HZU75_03205.
* 4-Methyl-2-oxopentanoate => 3-Methylbutanoyl-CoA. 4-Methyl-2-oxopentanoate + CoA + NAD+ <=> 3-Methylbutanoyl-CoA + CO2 + NADH + H+ (R01651, EC 1.2.1.25). Catalysed by dihydrolipoyl dehydrogenase: lpdA.
* L-Alanine <=> Pyruvate. L-Alanine + Glyoxylate <=> Pyruvate + Glycine (R00369, EC 2.6.1.44, 2.6.1.-). Catalysed by alanine-glyoxylate transaminase / serine-glyoxylate transaminase / serine-pyruvate transaminase: HZU75_08785; 2-aminoadipate transaminase: HZU75_09575.
* 2-(2'-Methylthio)ethylmalic acid <=> 3-(2'-Methylthio)ethylmalic acid (R08620, EC 4.2.1.170). Catalysed by 3-isopropylmalate/(R)-2-methylmalate dehydratase large subunit: leuC.
* Links 2-Oxo-5-methylthiopentanoic acid and Homomethionine. 2-Oxo-5-methylthiopentanoic acid + L-Amino acid <=> Homomethionine + 2-Oxo acid (R08622, EC 2.6.1.-). Catalysed by branched-chain amino acid aminotransferase: HZU75_03205.
* 2-(3'-Methylthio)propylmalic acid <=> 3-(3'-Methylthio)propylmalic acid (R08624, EC 4.2.1.170). Catalysed by 3-isopropylmalate/(R)-2-methylmalate dehydratase large subunit: leuC.
* Links 2-Oxo-6-methylthiohexanoic acid and Dihomomethionine. 2-Oxo-6-methylthiohexanoic acid + L-Amino acid <=> Dihomomethionine + 2-Oxo acid (R08626, EC 2.6.1.-). Catalysed by branched-chain amino acid aminotransferase: HZU75_03205.
* 2-(4'-Methylthio)butylmalic acid <=> 3-(4'-Methylthio)butylmalic acid (R08628, EC 4.2.1.170). Catalysed by 3-isopropylmalate/(R)-2-methylmalate dehydratase large subunit: leuC.
* 2-(5'-Methylthio)pentylmalic acid <=> 3-(5'-Methylthio)pentylmalic acid (R08634, EC 4.2.1.170). Catalysed by 3-isopropylmalate/(R)-2-methylmalate dehydratase large subunit: leuC.
* 2-(6'-Methylthio)hexylmalic acid <=> 3-(6'-Methylthio)hexylmalic acid (R08641, EC 4.2.1.170). Catalysed by 3-isopropylmalate/(R)-2-methylmalate dehydratase large subunit: leuC.
* 2-(7'-Methylthio)heptylmalic acid <=> 3-(7'-Methylthio)heptylmalic acid (R08645, EC 4.2.1.170). Catalysed by 3-isopropylmalate/(R)-2-methylmalate dehydratase large subunit: leuC.

Name of this pathway: 2-Oxocarboxylic acid metabolism - Chitinibacter fontanus
KEGG pathway cfon01210
Class: Pathway map

Modules complete in this genome:
* Valine/isoleucine biosynthesis, pyruvate => valine / 2-oxobutanoate => isoleucine (M00019)
* Citrate cycle, first carbon oxidation, oxaloacetate => 2-oxoglutarate (M00010)
* Citrate cycle, second carbon oxidation, 2-oxoglutarate => oxaloacetate (M00011)
* Leucine biosynthesis, 2-oxoisovalerate => 2-oxoisocaproate (M00432)
* Pyruvate oxidation, pyruvate => acetyl-CoA (M00307)
